De Novo Triacylglycerol Biosynthesis TG(18:0/14:1(9Z)/18:2(9Z,12Z)) (PW170246)

Organism: Rattus norvegicus
Category: Metabolic
Propagated by homology from PW019282

Summary:
A triglyceride (TG, triacylglycerol, TAG, or triacylglyceride) is an ester derived from glycerol and three fatty acids. Triglycerides are the main constituents of body fat in humans and other animals, as well as vegetable fat. They are also present in the blood to enable the bidirectional transference of adipose fat and blood glucose from the liver, and are a major component of human skin oils. (Wikipedia) De novo biosynthesis of triglycerides is also known as the phosphatidic acid pathway, and it is mainly associated with the liver and adipose tissue. All membrane-localized enzymes are coloured dark green in the image. First, dihydroxyacetone phosphate (or glycerone phosphate) from glycolysis is used by the cytosolic enzyme glycerol-3-phosphate dehydrogenase [NAD(+)] to synthesize sn-glycerol 3-phosphate. Second, the mitochondrial outer membrane enzyme glycerol-3-phosphate acyltransferase esterifies an acyl-group to the sn-1 position of sn-glycerol 3-phosphate to form 1-acyl-sn-glycerol 3-phosphate (lysophosphatidic acid or LPA). The next three steps are localized to the endoplasmic reticulum membrane. The enzyme 1-acyl-sn-glycerol-3-phosphate acyltransferase converts LPA into phosphatidic acid (1,2-diacyl-sn-glycerol 3-phosphate) by esterifying an acyl-group to the sn-2 position of the glycerol backbone. Next, magnesium-dependent phosphatidate phosphatase catalyzes the conversion of phosphatidic acid into diacylglycerol. Last, the enzyme diacylglycerol O-acyltransferase synthesizes triacylglycerol from diacylglycerol and a fatty acyl-CoA.

Reactions among these elements:
1. Dihydroxyacetone phosphate + NADH => Glycerol 3-phosphate + NAD; catalyst: Glycerol-3-phosphate dehydrogenase [NAD(+)], cytoplasmic
2. Stearoyl-CoA + Glycerol 3-phosphate => Coenzyme A + LysoPA(18:0/0:0); catalyst: Glycerol-3-phosphate acyltransferase (Gpat2), glycerol-3-phosphate acyltransferase
3. LysoPA(18:0/0:0) + Myristoleoyl-CoA => Coenzyme A + PA(18:0/14:1(9Z)); catalyst: 1-Acyl-sn-glycerol-3-phosphate acyltransferase
4. PA(18:0/14:1(9Z)) + Water => DG(18:0/14:1(9Z)/0:0) + Phosphate; catalyst: Phosphatidate phosphatase
5. DG(18:0/14:1(9Z)/0:0) + Linoleoyl-CoA => TG(18:0/14:1(9Z)/18:2(9Z,12Z)) + Coenzyme A; catalyst: Diacylglycerol O-acyltransferase

Proteins:
Glycerol-3-phosphate dehydrogenase [NAD(+)], cytoplasmic (Gpd1, Q5I0F4)

Metabolites:
Coenzyme A; DG(18:0/14:1(9Z)/0:0); Dihydroxyacetone phosphate; Glycerol 3-phosphate; Hydrogen Ion; Linoleoyl-CoA; LysoPA(18:0/0:0); Myristoleoyl-CoA; NAD; NADH; PA(18:0/14:1(9Z)); Phosphate; Stearoyl-CoA; TG(18:0/14:1(9Z)/18:2(9Z,12Z)); Water